# Biosynthesis of secondary metabolites - Serratia fonticola DSM 4576 (part 2 of 3)
KEGG pathway sfw01110
Organism: Serratia fonticola DSM 4576 (Prokaryotes > Bacteria > Enterobacteria > Serratia)
Genes are placed on KEGG's reference pathway by orthology. The organism may not use every step.

## dTDP-L-Rha biosynthesis, Glc-1P => dTDP-L-Rha (module M00793, complete in this genome)
1) D-Glucose 1-phosphate <=> dTDP-glucose. dTTP + D-Glucose 1-phosphate <=> Diphosphate + dTDP-glucose (R02328, EC 2.7.7.24). Catalysed by glucose-1-phosphate thymidylyltransferase: WN53_09230, WN53_17250, WN53_17275.
2) dTDP-glucose <=> dTDP-4-oxo-6-deoxy-D-glucose. dTDP-glucose <=> dTDP-4-oxo-6-deoxy-D-glucose + H2O (R06513, EC 4.2.1.46). Catalysed by dTDP-glucose 4,6-dehydratase: WN53_09225, WN53_17245, WN53_17270.
3) dTDP-4-oxo-6-deoxy-D-glucose <=> dTDP-4-dehydro-beta-L-rhamnose (R06514, EC 5.1.3.13). Catalysed by dTDP-4-dehydrorhamnose 3,5-epimerase: WN53_17255, WN53_17280.
4) dTDP-4-dehydro-beta-L-rhamnose <=> dTDP-L-rhamnose. dTDP-L-rhamnose + NADP+ <=> dTDP-4-dehydro-beta-L-rhamnose + NADPH + H+ (R02777, EC 1.1.1.133). Catalysed by dTDP-4-dehydrorhamnose reductase: WN53_17260, WN53_17285.

## Aerobactin biosynthesis, lysine => aerobactin (module M00918, complete in this genome)
1) L-Lysine <=> N6-Hydroxy-L-lysine. L-Lysine + Oxygen + NADPH + H+ <=> N6-Hydroxy-L-lysine + NADP+ + H2O (R00448, EC 1.14.13.59). Catalysed by lysine N6-hydroxylase: WN53_13455.
2) N6-Hydroxy-L-lysine <=> N6-Acetyl-N6-hydroxy-L-lysine. Acetyl-CoA + N6-Hydroxy-L-lysine <=> CoA + N6-Acetyl-N6-hydroxy-L-lysine (R03168, EC 2.3.1.102). Catalysed by acetyl CoA:N6-hydroxylysine acetyl transferase: WN53_13465.
3) N6-Acetyl-N6-hydroxy-L-lysine + Citrate <=> N2-Citryl-N6-acetyl-N6-hydroxy-L-lysine. Citrate + N6-Acetyl-N6-hydroxy-L-lysine + ATP <=> N2-Citryl-N6-acetyl-N6-hydroxy-L-lysine + AMP + Diphosphate (R10090, EC 6.3.2.38). Catalysed by N2-citryl-N6-acetyl-N6-hydroxylysine synthase: WN53_13470.
4) N2-Citryl-N6-acetyl-N6-hydroxy-L-lysine <=> Aerobactin. N2-Citryl-N6-acetyl-N6-hydroxy-L-lysine + N6-Acetyl-N6-hydroxy-L-lysine + ATP <=> Aerobactin + AMP + Diphosphate (R10091, EC 6.3.2.39). Catalysed by aerobactin synthase: WN53_13460.

## Phenylalanine biosynthesis, chorismate => phenylpyruvate => phenylalanine (module M00024, complete in this genome)
1) Chorismate <=> Prephenate (R01715, EC 5.4.99.5). Catalysed by chorismate mutase / prephenate dehydratase: pheA (WN53_13240); chorismate mutase / prephenate dehydrogenase: tyrA (WN53_13235).
2) Prephenate <=> Phenylpyruvate. Prephenate <=> Phenylpyruvate + H2O + CO2 (R01373, EC 4.2.1.51, 4.2.1.91). Catalysed by cyclohexadienyl dehydratase: WN53_05390; chorismate mutase / prephenate dehydratase: pheA.
3) Phenylpyruvate <=> L-Phenylalanine. L-Phenylalanine + 2-Oxoglutarate <=> Phenylpyruvate + L-Glutamate (R00694, EC 2.6.1.1, 2.6.1.57, 2.6.1.9). Catalysed by aspartate aminotransferase: WN53_17920; histidinol-phosphate aminotransferase: WN53_17360; aromatic-amino-acid transaminase: WN53_05380, WN53_24275.

## Cysteine biosynthesis, serine => cysteine (module M00021, complete in this genome)
1) L-Serine <=> O-Acetyl-L-serine. L-Serine + Acetyl-CoA <=> O-Acetyl-L-serine + CoA (R00586, EC 2.3.1.30). Catalysed by serine O-acetyltransferase: cysE (WN53_07200).
2) O-Acetyl-L-serine + Hydrogen sulfide <=> L-Cysteine. O-Acetyl-L-serine + Hydrogen sulfide <=> L-Cysteine + Acetate (R00897, EC 2.5.1.47). Catalysed by cysteine synthase: WN53_14350, WN53_26565.

## C10-C20 isoprenoid biosynthesis, bacteria (module M00364, complete in this genome)
1) Dimethylallyl diphosphate + Isopentenyl diphosphate <=> Geranyl diphosphate. Dimethylallyl diphosphate + Isopentenyl diphosphate <=> Diphosphate + Geranyl diphosphate (R01658, EC 2.5.1.1). Catalysed by farnesyl diphosphate synthase: WN53_14215.
2) Geranyl diphosphate + Isopentenyl diphosphate <=> trans,trans-Farnesyl diphosphate. Geranyl diphosphate + Isopentenyl diphosphate <=> Diphosphate + trans,trans-Farnesyl diphosphate (R02003, EC 2.5.1.10). Catalysed by farnesyl diphosphate synthase: WN53_14215.
3) trans,trans-Farnesyl diphosphate + Isopentenyl diphosphate <=> Geranylgeranyl diphosphate. Reaction R02061. No gene is listed for this step.

## Lysine biosynthesis, DAP aminotransferase pathway, aspartate => lysine (module M00527, partly present)
1) L-Aspartate <=> 4-Phospho-L-aspartate. Reaction R00480 (WN53_05515, WN53_20895, thrA, metL), as in step 1 of module M00018.
2) 4-Phospho-L-aspartate <=> L-Aspartate 4-semialdehyde. Reaction R02291 (WN53_06395), as in step 2 of module M00018.
3) L-Aspartate 4-semialdehyde <=> (2S,4S)-4-Hydroxy-2,3,4,5-tetrahydrodipicolinate. L-Aspartate 4-semialdehyde + Pyruvate <=> (2S,4S)-4-Hydroxy-2,3,4,5-tetrahydrodipicolinate + H2O (R10147, EC 4.3.3.7). Catalysed by 4-hydroxy-tetrahydrodipicolinate synthase: WN53_00275, WN53_20295.
4) (2S,4S)-4-Hydroxy-2,3,4,5-tetrahydrodipicolinate <=> 2,3,4,5-Tetrahydrodipicolinate. 2,3,4,5-Tetrahydrodipicolinate + NAD+ + H2O <=> (2S,4S)-4-Hydroxy-2,3,4,5-tetrahydrodipicolinate + NADH + H+ (R04198, EC 1.17.1.8). Catalysed by 4-hydroxy-tetrahydrodipicolinate reductase: WN53_11810. Alternatively: 2,3,4,5-Tetrahydrodipicolinate + NADP+ + H2O <=> (2S,4S)-4-Hydroxy-2,3,4,5-tetrahydrodipicolinate + NADPH + H+ (R04199, EC 1.17.1.8). Catalysed by 4-hydroxy-tetrahydrodipicolinate reductase: WN53_11810.
5) 2,3,4,5-Tetrahydrodipicolinate <=> LL-2,6-Diaminoheptanedioate. Reaction R07613. No gene is listed for this step.
6) LL-2,6-Diaminoheptanedioate <=> meso-2,6-Diaminoheptanedioate (R02735, EC 5.1.1.7). Catalysed by diaminopimelate epimerase: dapF (WN53_09330).
7) meso-2,6-Diaminoheptanedioate <=> L-Lysine. meso-2,6-Diaminoheptanedioate <=> L-Lysine + CO2 (R00451, EC 4.1.1.20). Catalysed by diaminopimelate decarboxylase: WN53_02000.

## Pyocyanine biosynthesis, chorismate => pyocyanine (module M00835, partly present)
1) Chorismate <=> 2-Amino-2-deoxyisochorismate. 2-Amino-2-deoxyisochorismate + L-Glutamate <=> Chorismate + L-Glutamine (R08956, EC 2.6.1.86). Catalysed by 2-amino-4-deoxychorismate synthase: WN53_03385.
2) 2-Amino-2-deoxyisochorismate <=> (5S,6S)-6-Amino-5-hydroxycyclohexa-1,3-diene-1-carboxylate. 2-Amino-2-deoxyisochorismate + H2O <=> (5S,6S)-6-Amino-5-hydroxycyclohexa-1,3-diene-1-carboxylate + Pyruvate (R11463, EC 3.3.2.15). Catalysed by trans-2,3-dihydro-3-hydroxyanthranilic acid synthase: WN53_03390.
3) (5S,6S)-6-Amino-5-hydroxycyclohexa-1,3-diene-1-carboxylate <=> (1R,6S)-6-Amino-5-oxocyclohex-2-ene-1-carboxylate (R09707, EC 5.3.3.17). Catalysed by trans-2,3-dihydro-3-hydroxyanthranilate isomerase: WN53_03375.
4) (1R,6S)-6-Amino-5-oxocyclohex-2-ene-1-carboxylate <=> (1R,5aS,6R)-4a-Hydroxy-1,4,4a,5,5a,6,9,10a-octahydrophenazine-1,6-dicarboxylate. 2 (1R,6S)-6-Amino-5-oxocyclohex-2-ene-1-carboxylate <=> (1R,5aS,6R)-4a-Hydroxy-1,4,4a,5,5a,6,9,10a-octahydrophenazine-1,6-dicarboxylate + H2O (R11568). Catalysed by phenazine biosynthesis protein: WN53_03395.
5) (1R,5aS,6R)-4a-Hydroxy-1,4,4a,5,5a,6,9,10a-octahydrophenazine-1,6-dicarboxylate <=> (1R,6R)-1,4,5,5a,6,9-Hexahydrophenazine-1,6-dicarboxylate. (1R,5aS,6R)-4a-Hydroxy-1,4,4a,5,5a,6,9,10a-octahydrophenazine-1,6-dicarboxylate <=> (1R,6R)-1,4,5,5a,6,9-Hexahydrophenazine-1,6-dicarboxylate + H2O (R11569). Catalysed by phenazine biosynthesis protein: WN53_03395.
6) (1R,6R)-1,4,5,5a,6,9-Hexahydrophenazine-1,6-dicarboxylate => (1R,10aS)-1,4,10,10a-Tetrahydrophenazine-1-carboxylate. (1R,6R)-1,4,5,5a,6,9-Hexahydrophenazine-1,6-dicarboxylate + Oxygen <=> (1R,10aS)-1,4,10,10a-Tetrahydrophenazine-1-carboxylate + Hydrogen peroxide + CO2 (R11570). Non-enzymatic.
7) (1R,10aS)-1,4,10,10a-Tetrahydrophenazine-1-carboxylate <=> (10aS)-10,10a-Dihydrophenazine-1-carboxylate. (1R,10aS)-1,4,10,10a-Tetrahydrophenazine-1-carboxylate + Oxygen <=> (10aS)-10,10a-Dihydrophenazine-1-carboxylate + Hydrogen peroxide (R11491, EC 1.10.3.16). Catalysed by dihydrophenazinedicarboxylate synthase: WN53_03370.
8) (10aS)-10,10a-Dihydrophenazine-1-carboxylate <=> 5,10-Dihydrophenazine-1-carboxylate (R11576). Non-enzymatic.
9) 5,10-Dihydrophenazine-1-carboxylate => Phenazine-1-carboxylate. 5,10-Dihydrophenazine-1-carboxylate + Oxygen <=> Phenazine-1-carboxylate + Hydrogen peroxide (R11577). Non-enzymatic.
10) Phenazine-1-carboxylate <=> 5-Methylphenazine-1-carboxylate. Reaction R11533. No gene is listed for this step.
11) 5-Methylphenazine-1-carboxylate <=> Pyocyanine. Reaction R11346. No gene is listed for this step.

## Ornithine-ammonia cycle (module M00978, partly present)
1) Ammonia <=> L-Glutamine. ATP + L-Glutamate + Ammonia <=> ADP + Orthophosphate + L-Glutamine (R00253, EC 6.3.1.2). Catalysed by glutamine synthetase: glnA (WN53_07560).
2) L-Glutamine <=> Carbamoyl phosphate. 2 ATP + L-Glutamine + HCO3- + H2O <=> 2 ADP + Orthophosphate + L-Glutamate + Carbamoyl phosphate (R00575, EC 6.3.5.5). Catalysed by carbamoyl-phosphate synthase large subunit: carB (WN53_11820); carbamoyl-phosphate synthase small subunit: WN53_11815.
3) Carbamoyl phosphate <=> L-Citrulline. Carbamoyl phosphate + L-Ornithine <=> Orthophosphate + L-Citrulline (R01398, EC 2.1.3.3). Catalysed by ornithine carbamoyltransferase: WN53_10980.
4) L-Citrulline <=> N-(L-Arginino)succinate. ATP + L-Citrulline + L-Aspartate <=> AMP + Diphosphate + N-(L-Arginino)succinate (R01954, EC 6.3.4.5). Catalysed by argininosuccinate synthase: WN53_06935.
5) N-(L-Arginino)succinate <=> L-Arginine. N-(L-Arginino)succinate <=> Fumarate + L-Arginine (R01086, EC 4.3.2.1). Catalysed by argininosuccinate lyase: WN53_06930.
6) L-Arginine <=> CO2 + Ammonia. Reaction R13308. No gene is listed for this step.

## Trehalose biosynthesis, D-glucose-1P => trehalose (module M00565, partly present)
1) D-Glucose 1-phosphate <=> ADP-glucose. ATP + D-Glucose 1-phosphate <=> Diphosphate + ADP-glucose (R00948, EC 2.7.7.27). Catalysed by glucose-1-phosphate adenylyltransferase: glgC (WN53_06375).
2) ADP-glucose <=> Amylose. ADP-glucose + Amylose <=> ADP + Amylose (R02421, EC 2.4.1.21). Catalysed by starch synthase: glgA (WN53_06370).
3) Amylose <=> Starch (R02110, EC 2.4.1.18). Catalysed by 1,4-alpha-glucan branching enzyme: WN53_06385.
4) Starch <=> Maltodextrin. Reaction R11261. No gene is listed for this step.
5) Maltodextrin <=> 1-alpha-D-[(1->4)-alpha-D-Glucosyl](n-1)-alpha-D-glucopyranoside. Reaction R01824. No gene is listed for this step.
6) 1-alpha-D-[(1->4)-alpha-D-Glucosyl](n-1)-alpha-D-glucopyranoside <=> alpha,alpha-Trehalose. Reaction R11256. No gene is listed for this step.

## Further reactions
- 3-Oxo-OPC8-CoA <=> OPC6-CoA. OPC6-CoA + Acetyl-CoA <=> CoA + 3-Oxo-OPC8-CoA (R07891, EC 2.3.1.16). Catalysed by acetyl-CoA acyltransferase: fadA (WN53_09775), WN53_26155.
- 3-Oxo-OPC6-CoA <=> OPC4-CoA. OPC4-CoA + Acetyl-CoA <=> CoA + 3-Oxo-OPC6-CoA (R07895, EC 2.3.1.16). Catalysed by acetyl-CoA acyltransferase: fadA, WN53_26155.
- 3-Oxo-OPC4-CoA <=> (+)-7-Isojasmonic acid CoA. (+)-7-Isojasmonic acid CoA + Acetyl-CoA <=> CoA + 3-Oxo-OPC4-CoA (R07899, EC 2.3.1.16). Catalysed by acetyl-CoA acyltransferase: fadA, WN53_26155.
- Acetyl-CoA <=> Acetoacetyl-CoA. 2 Acetyl-CoA <=> CoA + Acetoacetyl-CoA (R00238, EC 2.3.1.16, 2.3.1.9). Catalysed by acetyl-CoA C-acetyltransferase: WN53_05090, WN53_05600; acetyl-CoA acyltransferase: fadA, WN53_26155.
- trans-Anhydromevalonate 5-phosphate <=> Isopentenyl phosphate. trans-Anhydromevalonate 5-phosphate <=> Isopentenyl phosphate + CO2 (R12895, EC 4.1.1.126). Catalysed by flavin prenyltransferase: WN53_25880.
- 2-Phosphoglycolate <=> Glycolate. 2-Phosphoglycolate + H2O <=> Glycolate + Orthophosphate (R01334, EC 3.1.3.18). Catalysed by phosphoglycolate phosphatase: WN53_06155.
- Hydrogen peroxide <=> Oxygen. 2 Hydrogen peroxide <=> Oxygen + 2 H2O (R00009, EC 1.11.1.6). Catalysed by catalase: WN53_25515.
- Glycine <=> L-Serine. 5,10-Methylenetetrahydrofolate + Glycine + H2O <=> Tetrahydrofolate + L-Serine (R00945, EC 2.1.2.1). Catalysed by glycine hydroxymethyltransferase: WN53_00845.
- Hydroxypyruvate <=> D-Glycerate. D-Glycerate + NAD+ <=> Hydroxypyruvate + NADH + H+ (R01388, EC 1.1.1.81). Catalysed by glyoxylate/hydroxypyruvate/2-ketogluconate reductase: WN53_08060; glyoxylate/hydroxypyruvate reductase: ghrA (WN53_22795).
- Hydroxypyruvate <=> D-Glycerate. D-Glycerate + NADP+ <=> Hydroxypyruvate + NADPH + H+ (R01392, EC 1.1.1.79, 1.1.1.81). Catalysed by glyoxylate/hydroxypyruvate/2-ketogluconate reductase: WN53_08060; glyoxylate/hydroxypyruvate reductase: ghrA.
- Glycine <=> Ammonia. Glycine + Tetrahydrofolate + NAD+ <=> 5,10-Methylenetetrahydrofolate + Ammonia + CO2 + NADH + H+ (R01221, EC 1.4.1.27). Catalysed by glycine cleavage system P protein (glycine dehydrogenase): WN53_02375; dihydrolipoyl dehydrogenase: WN53_02880, WN53_06920; glycine cleavage system T protein (aminomethyltransferase): gcvT (WN53_02385); glycine cleavage system H protein: WN53_02380.
- D-Fructose 6-phosphate <=> D-Mannose 6-phosphate. D-Mannose 6-phosphate <=> D-Fructose 6-phosphate (R00772, EC 5.3.1.8). Catalysed by mannose-6-phosphate isomerase: WN53_20485.
- D-Mannose 6-phosphate <=> D-Mannose 1-phosphate (R01818, EC 5.4.2.8). Catalysed by phosphomannomutase: WN53_24320.
- L-Galactose <=> L-Galactono-1,4-lactone. L-Galactose + NAD+ <=> L-Galactono-1,4-lactone + NADH + H+ (R07675, EC 1.1.1.122). Catalysed by D-threo-aldose 1-dehydrogenase: WN53_24695.
- Anthraniloyl-CoA <=> 2-Methylquinolin-4-ol. Anthraniloyl-CoA + 2 Malonyl-CoA <=> 2-Methylquinolin-4-ol + 3 CO2 + 3 CoA (R12049, EC 2.3.1.-). Catalysed by acyl carrier protein: WN53_02125, WN53_12190, WN53_15600, WN53_18315, WN53_19225, WN53_21325.
- Indoleglycerol phosphate <=> Indole. Indoleglycerol phosphate <=> Indole + D-Glyceraldehyde 3-phosphate (R02340, EC 4.2.1.20). Catalysed by tryptophan synthase alpha chain: WN53_22130; tryptophan synthase beta chain: WN53_22125.
- L-Methionine <=> S-Adenosyl-L-methionine. Orthophosphate + Diphosphate + S-Adenosyl-L-methionine <=> ATP + L-Methionine + H2O (R00177, EC 2.5.1.6). Catalysed by S-adenosylmethionine synthetase: WN53_02665.
- L-4-Hydroxyphenylglycine + L-Arginine + L-Serine <=> Nocardicin G. 5 ATP + 3 L-4-Hydroxyphenylglycine + L-Arginine + L-Serine + H2O <=> 5 AMP + 5 Diphosphate + Nocardicin G + L-4-Hydroxyphenylglycyl-L-arginine (R10880). Catalysed by MbtH protein: WN53_26520.
- Prephenate <=> L-Arogenate. Oxaloacetate + L-Arogenate <=> L-Aspartate + Prephenate (R01731, EC 2.6.1.57). Catalysed by aromatic-amino-acid transaminase: WN53_05380, WN53_24275.
- L-Arogenate <=> L-Phenylalanine. L-Arogenate <=> L-Phenylalanine + H2O + CO2 (R00691, EC 4.2.1.51, 4.2.1.91). Catalysed by cyclohexadienyl dehydratase: WN53_05390; chorismate mutase / prephenate dehydratase: pheA.
- L-Lysine <=> Cadaverine. L-Lysine <=> Cadaverine + CO2 (R00462, EC 4.1.1.18). Catalysed by lysine decarboxylase: WN53_01640, WN53_01660.
- L-Glutamate + L-Cysteine => gamma-L-Glutamyl-L-cysteine. ATP + L-Glutamate + L-Cysteine <=> ADP + Orthophosphate + gamma-L-Glutamyl-L-cysteine (R00894, EC 6.3.2.2). Catalysed by glutamate---cysteine ligase: WN53_13160.
- trans,trans-Farnesyl diphosphate <=> di-trans,poly-cis-Undecaprenyl diphosphate. trans,trans-Farnesyl diphosphate + 8 Isopentenyl diphosphate <=> di-trans,poly-cis-Undecaprenyl diphosphate + 8 Diphosphate (R06447, EC 2.5.1.31). Catalysed by undecaprenyl diphosphate synthase: WN53_01720.
- trans,trans-Farnesyl diphosphate <=> all-trans-Octaprenyl diphosphate. trans,trans-Farnesyl diphosphate + 5 Isopentenyl diphosphate <=> all-trans-Octaprenyl diphosphate + 5 Diphosphate (R09248, EC 2.5.1.90). Catalysed by octaprenyl-diphosphate synthase: WN53_10510.
- Acyl-carrier protein + Malonyl-CoA <=> Malonyl-[acyl-carrier protein]. Malonyl-CoA + Acyl-carrier protein <=> CoA + Malonyl-[acyl-carrier protein] (R01626, EC 2.3.1.39). Catalysed by [acyl-carrier-protein] S-malonyltransferase: WN53_19215, WN53_21270.
- Acetyl-CoA <=> Malonyl-CoA. ATP + Acetyl-CoA + HCO3- <=> ADP + Orthophosphate + Malonyl-CoA (R00742, EC 6.4.1.2). Catalysed by acetyl-CoA carboxylase, biotin carboxylase subunit: WN53_05195; acetyl-CoA carboxylase carboxyl transferase subunit alpha: WN53_01665; acetyl-CoA carboxylase carboxyl transferase subunit beta: WN53_25905; acetyl-CoA carboxylase biotin carboxyl carrier protein: WN53_05190.
- Acetate <=> Acetyl-CoA. ATP + Acetate + CoA <=> AMP + Diphosphate + Acetyl-CoA (R00235, EC 6.2.1.1). Catalysed by acetyl-CoA synthetase: WN53_10035.
- Propanoyl-CoA + Acetyl-CoA <=> 2-Methylacetoacetyl-CoA. Propanoyl-CoA + Acetyl-CoA <=> CoA + 2-Methylacetoacetyl-CoA (R00927, EC 2.3.1.16). Catalysed by acetyl-CoA acyltransferase: fadA, WN53_26155.
- cis-beta-D-Glucosyl-2-hydroxycinnamate <=> cis-2-Hydroxycinnamate. cis-beta-D-Glucosyl-2-hydroxycinnamate + H2O <=> cis-2-Hydroxycinnamate + D-Glucose (R04998, EC 3.2.1.21). Catalysed by beta-glucosidase: WN53_10815, WN53_16280, WN53_21155.
- Acetaldehyde <=> Acetate. Acetaldehyde + NADP+ + H2O <=> Acetate + NADPH + H+ (R00711, EC 1.2.1.-). Catalysed by aldehyde dehydrogenase: WN53_08260.
- Malonyl-CoA <=> Dodecanoyl-[acyl-carrier protein]. Malonyl-CoA + Acetyl-CoA <=> Dodecanoyl-[acyl-carrier protein] (R11671). Catalysed by 3-oxoacyl-[acyl-carrier protein] reductase: WN53_02120, WN53_03965, WN53_05085, WN53_05355, WN53_11455, WN53_12195, WN53_15605, fabG (WN53_19220), WN53_21335; [acyl-carrier-protein] S-malonyltransferase: WN53_19215, WN53_21270.
- L-Aspartate <=> Oxaloacetate. L-Aspartate + 2-Oxoglutarate <=> Oxaloacetate + L-Glutamate (R00355, EC 2.6.1.1). Catalysed by aspartate aminotransferase: WN53_17920.
- Oxaloacetate <=> Phosphoenolpyruvate. ATP + Oxaloacetate <=> ADP + Phosphoenolpyruvate + CO2 (R00341, EC 4.1.1.49). Catalysed by phosphoenolpyruvate carboxykinase (ATP): WN53_06240.
- Phosphoenolpyruvate + Glycerone <=> Pyruvate + Glycerone phosphate (R01012, EC 2.7.1.121). Catalysed by phosphoenolpyruvate---glycerone phosphotransferase subunit DhaK: WN53_00045, WN53_04225.
- Pyruvate <=> Phosphoenolpyruvate. ATP + Pyruvate + H2O <=> AMP + Phosphoenolpyruvate + Orthophosphate (R00199, EC 2.7.9.2). Catalysed by pyruvate, water dikinase: WN53_20055.
- Pyruvate <=> Phosphoenolpyruvate. ATP + Pyruvate <=> ADP + Phosphoenolpyruvate (R00200, EC 2.7.1.40). Catalysed by pyruvate kinase: WN53_20120, WN53_22620.
- Pyruvate <=> Acetyl-CoA. Pyruvate + CoA + NAD+ <=> Acetyl-CoA + CO2 + NADH + H+ (R00209, EC 1.2.1.104). Catalysed by pyruvate dehydrogenase E1 component: aceE (WN53_02890); dihydrolipoyl dehydrogenase: WN53_02880, WN53_06920; pyruvate dehydrogenase E2 component (dihydrolipoyllysine-residue acetyltransferase): aceF (WN53_02885).
- Pyruvate <=> Acetyl-CoA. 2 Reduced ferredoxin + Acetyl-CoA + CO2 + 2 H+ <=> 2 Oxidized ferredoxin + Pyruvate + CoA (R01196, EC 1.2.7.1). Catalysed by pyruvate-ferredoxin/flavodoxin oxidoreductase: WN53_21765.
- 4-Coumarate <=> 4-Hydroxystyrene. 4-Coumarate <=> 4-Hydroxystyrene + CO2 (R02952, EC 4.1.1.102). Catalysed by flavin prenyltransferase: WN53_25880.
- Dopamine <=> 3,4-Dihydroxyphenylacetaldehyde. Dopamine + H2O + Oxygen <=> 3,4-Dihydroxyphenylacetaldehyde + Ammonia + Hydrogen peroxide (R04300, EC 1.4.3.21). Catalysed by primary-amine oxidase: tynA (WN53_13885).
- L-Tyrosine <=> 3-(4-Hydroxyphenyl)pyruvate. L-Tyrosine + 2-Oxoglutarate <=> 3-(4-Hydroxyphenyl)pyruvate + L-Glutamate (R00734, EC 2.6.1.1, 2.6.1.57, 2.6.1.9). Catalysed by aspartate aminotransferase: WN53_17920; histidinol-phosphate aminotransferase: WN53_17360; aromatic-amino-acid transaminase: WN53_05380, WN53_24275.
- Dimethylallyl diphosphate <=> tRNA containing 6-isopentenyladenosine. Dimethylallyl diphosphate + tRNA adenine <=> Diphosphate + tRNA containing 6-isopentenyladenosine (R01122, EC 2.5.1.75). Catalysed by tRNA dimethylallyltransferase: miaA (WN53_10305).
- Dimethylallyl diphosphate <=> 1-Hydroxy-2-methyl-2-butenyl 4-diphosphate. Dimethylallyl diphosphate + 2 Oxidized ferredoxin + H2O <=> 1-Hydroxy-2-methyl-2-butenyl 4-diphosphate + 2 Reduced ferredoxin + 2 H+ (R08210, EC 1.17.7.4). Catalysed by 4-hydroxy-3-methylbut-2-en-1-yl diphosphate reductase: ispH.
- Menaquinone <=> Menaquinol. Menaquinone + H+ + NADH <=> Menaquinol + NAD+ (R02964, EC 1.6.5.2). Catalysed by NAD(P)H dehydrogenase (quinone): WN53_10060, WN53_21875.
- (1R,6R)-1,4,5,5a,6,9-Hexahydrophenazine-1,6-dicarboxylate <=> (1R,10aS)-1,4,10,10a-Tetrahydrophenazine-1,6-dicarboxylate. (1R,6R)-1,4,5,5a,6,9-Hexahydrophenazine-1,6-dicarboxylate + Oxygen <=> (1R,10aS)-1,4,10,10a-Tetrahydrophenazine-1,6-dicarboxylate + Hydrogen peroxide (R11489, EC 1.10.3.16). Catalysed by dihydrophenazinedicarboxylate synthase: WN53_03370.
- (1R,10aS)-1,4,10,10a-Tetrahydrophenazine-1,6-dicarboxylate <=> (5aS)-5,5a-Dihydrophenazine-1,6-dicarboxylate. (1R,10aS)-1,4,10,10a-Tetrahydrophenazine-1,6-dicarboxylate + Oxygen <=> (5aS)-5,5a-Dihydrophenazine-1,6-dicarboxylate + Hydrogen peroxide (R11490, EC 1.10.3.16). Catalysed by dihydrophenazinedicarboxylate synthase: WN53_03370.
- Isochorismate <=> (2S,3S)-2,3-Dihydro-2,3-dihydroxybenzoate. Isochorismate + H2O <=> (2S,3S)-2,3-Dihydro-2,3-dihydroxybenzoate + Pyruvate (R03037, EC 3.3.2.1). Catalysed by bifunctional isochorismate lyase / aryl carrier protein: WN53_26465.
- (2S,3S)-2,3-Dihydro-2,3-dihydroxybenzoate <=> 2,3-Dihydroxybenzoate. (2S,3S)-2,3-Dihydro-2,3-dihydroxybenzoate + NAD+ <=> 2,3-Dihydroxybenzoate + NADH + H+ (R01505, EC 1.3.1.28). Catalysed by 2,3-dihydro-2,3-dihydroxybenzoate dehydrogenase: WN53_26460.
- 2,3-Dihydroxybenzoate <=> Enterochelin. 6 ATP + 3 2,3-Dihydroxybenzoate + 3 L-Serine <=> Enterochelin + 6 AMP + 6 Diphosphate (R07644, EC 6.3.2.14). Catalysed by bifunctional isochorismate lyase / aryl carrier protein: WN53_26465; enterobactin synthetase component D / holo-[acyl-carrier protein] synthase: WN53_24525; 2,3-dihydroxybenzoate---[aryl-carrier protein] ligase: entE (WN53_26470); L-serine---[L-seryl-carrier protein] ligase: WN53_13375, entF (WN53_26515).
- Isochorismate <=> Salicylate. Isochorismate <=> Salicylate + Pyruvate (R06602, EC 4.2.99.21). Catalysed by isochorismate pyruvate lyase: WN53_25820.
- Phylloquinol <=> Phylloquinone. Phylloquinone + NADH + H+ <=> Phylloquinol + NAD+ (R03816, EC 1.6.5.2). Catalysed by NAD(P)H dehydrogenase (quinone): WN53_10060, WN53_21875.
- L-Valine <=> 3-Methyl-2-oxobutanoic acid. L-Valine + Pyruvate <=> 3-Methyl-2-oxobutanoic acid + L-Alanine (R01215, EC 2.6.1.66). Catalysed by valine--pyruvate aminotransferase: avtA (WN53_08050); alanine-synthesizing transaminase: WN53_25650.
- 2-Oxoglutarate <=> Succinyl-CoA. 2-Oxoglutarate + CoA + NAD+ <=> Succinyl-CoA + CO2 + NADH + H+ (R08549, EC 1.2.1.105). Catalysed by 2-oxoglutarate dehydrogenase E1 component: WN53_15780; dihydrolipoyl dehydrogenase: WN53_02880, WN53_06920; 2-oxoglutarate dehydrogenase E2 component (dihydrolipoamide succinyltransferase): WN53_15785.
- L-Glutamate <=> 2-Oxoglutarate. 2 L-Glutamate + NADP+ <=> L-Glutamine + 2-Oxoglutarate + NADPH + H+ (R00114, EC 1.4.1.13). Catalysed by glutamate synthase (NADPH) large chain: gltB (WN53_04670); glutamate synthase (NADPH) small chain: WN53_04675.
- L-Glutamate <=> L-Glutamyl 5-phosphate. ATP + L-Glutamate <=> ADP + L-Glutamyl 5-phosphate (R00239, EC 2.7.2.11). Catalysed by glutamate 5-kinase: WN53_13630.
- L-Glutamate <=> N-Acetyl-L-glutamate. Acetyl-CoA + L-Glutamate <=> CoA + N-Acetyl-L-glutamate (R00259, EC 2.3.1.1). Catalysed by amino-acid N-acetyltransferase: WN53_01895.
- N-Acetyl-L-glutamate <=> N-Acetyl-L-glutamate 5-phosphate. ATP + N-Acetyl-L-glutamate <=> ADP + N-Acetyl-L-glutamate 5-phosphate (R02649, EC 2.7.2.8). Catalysed by acetylglutamate kinase: WN53_06940.
- L-Glutamate + L-Aspartate 4-semialdehyde <=> 2-Oxoglutarate + L-2,4-Diaminobutanoate (R06977, EC 2.6.1.76). Catalysed by diaminobutyrate-2-oxoglutarate transaminase: WN53_20890.
- Links L-2,4-Diaminobutanoate and 1,3-Diaminopropane. L-2,4-Diaminobutanoate <=> 1,3-Diaminopropane + CO2 (R07650, EC 4.1.1.86). Catalysed by L-2,4-diaminobutyrate decarboxylase: WN53_20885.
- Uroporphyrinogen I <=> Coproporphyrinogen I. Uroporphyrinogen I <=> Coproporphyrinogen I + 4 CO2 (R04972, EC 4.1.1.37). Catalysed by uroporphyrinogen decarboxylase: hemE.
- Heme <=> Heme O. Heme + H2O + trans,trans-Farnesyl diphosphate <=> Heme O + Diphosphate (R07411, EC 2.5.1.141). Catalysed by heme o synthase: WN53_14255.
- 3-Phospho-D-glycerate <=> 3-Phospho-D-glyceroyl phosphate. ATP + 3-Phospho-D-glycerate <=> ADP + 3-Phospho-D-glyceroyl phosphate (R01512, EC 2.7.2.3). Catalysed by phosphoglycerate kinase: WN53_02480.
- 3-Phospho-D-glycerate <=> 3-Phosphonooxypyruvate. 3-Phospho-D-glycerate + NAD+ <=> 3-Phosphonooxypyruvate + NADH + H+ (R01513, EC 1.1.1.95). Catalysed by D-3-phosphoglycerate dehydrogenase / 2-oxoglutarate reductase: WN53_02420.
- L-Serine <=> Pyruvate. L-Serine <=> Pyruvate + Ammonia (R00220, EC 4.3.1.17, 4.3.1.19). Catalysed by L-serine dehydratase: WN53_17435, WN53_23395; threonine dehydratase: WN53_06780.
- L-Serine <=> O-Phospho-L-serine. O-Phospho-L-serine + H2O <=> L-Serine + Orthophosphate (R00582, EC 3.1.3.3). Catalysed by phosphoserine phosphatase: serB (WN53_11625).
- O-Phospho-L-serine <=> 3-Phosphonooxypyruvate. O-Phospho-L-serine + 2-Oxoglutarate <=> 3-Phosphonooxypyruvate + L-Glutamate (R04173, EC 2.6.1.52). Catalysed by phosphoserine aminotransferase: WN53_17805.
- L-Cystathionine <=> L-Homocysteine. L-Cystathionine + H2O <=> L-Homocysteine + Ammonia + Pyruvate (R01286, EC 4.4.1.13). Catalysed by cysteine-S-conjugate beta-lyase: WN53_10855; cysteine-S-conjugate beta-lyase: WN53_11175, WN53_16235, WN53_20450.
- L-Homocysteine <=> L-Methionine. 5-Methyltetrahydrofolate + L-Homocysteine <=> Tetrahydrofolate + L-Methionine (R00946, EC 2.1.1.13). Catalysed by 5-methyltetrahydrofolate--homocysteine methyltransferase: metH (WN53_05555).
- 2-(2'-Methylthio)ethylmalic acid <=> 3-(2'-Methylthio)ethylmalic acid (R08620, EC 4.2.1.170). Catalysed by 3-isopropylmalate/(R)-2-methylmalate dehydratase large subunit: WN53_11970.
- 2-Oxo-5-methylthiopentanoic acid <=> Homomethionine. 2-Oxo-5-methylthiopentanoic acid + L-Amino acid <=> Homomethionine + 2-Oxo acid (R08622, EC 2.6.1.-). Catalysed by branched-chain amino acid aminotransferase: WN53_06790.
- L-Homocysteine <=> L-Methionine. 5-Methyltetrahydropteroyltri-L-glutamate + L-Homocysteine <=> Tetrahydropteroyltri-L-glutamate + L-Methionine (R04405, EC 2.1.1.14). Catalysed by 5-methyltetrahydropteroyltriglutamate--homocysteine methyltransferase: WN53_09630.
- L-Homocysteine <=> L-Methionine. S-Methyl-L-methionine + L-Homocysteine <=> 2 L-Methionine (R11063, EC 2.1.1.10). Catalysed by homocysteine S-methyltransferase: WN53_00025.
- D-Glycerate <=> 2-Phospho-D-glycerate. D-Glycerate + ATP <=> 2-Phospho-D-glycerate + ADP (R08572, EC 2.7.1.165). Catalysed by glycerate 2-kinase: WN53_14540.
- 2-Phospho-D-glycerate <=> Phosphoenolpyruvate. 2-Phospho-D-glycerate <=> Phosphoenolpyruvate + H2O (R00658, EC 4.2.1.11). Catalysed by enolase 1/2/3: eno (WN53_12525).
- 2-Phospho-D-glycerate <=> 3-Phospho-D-glycerate (R01518, EC 5.4.2.11, 5.4.2.12). Catalysed by 2,3-bisphosphoglycerate-dependent phosphoglycerate mutase: gpmA (WN53_15910); 2,3-bisphosphoglycerate-independent phosphoglycerate mutase: WN53_07225; 2,3-bisphosphoglycerate-dependent phosphoglycerate mutase: WN53_11690.
- Ammonia <=> Carbamoyl phosphate. ATP + Ammonia + HCO3- <=> ADP + Carbamoyl phosphate + H2O (R00150, EC 2.7.2.2). Catalysed by carbamate kinase: WN53_14710, WN53_15045, WN53_18670.
- Ammonia <=> L-Glutamine. L-Glutamine + H2O <=> L-Glutamate + Ammonia (R00256, EC 3.5.1.2, 6.3.5.5). Catalysed by glutaminase: WN53_03050; carbamoyl-phosphate synthase large subunit: carB; carbamoyl-phosphate synthase small subunit: WN53_11815.
- L-Proline <=> (S)-1-Pyrroline-5-carboxylate. L-Proline + NAD+ <=> (S)-1-Pyrroline-5-carboxylate + NADH + H+ (R01248, EC 1.5.1.2). Catalysed by pyrroline-5-carboxylate reductase: WN53_03020.
- L-Proline <=> (S)-1-Pyrroline-5-carboxylate. L-Proline + NADP+ <=> (S)-1-Pyrroline-5-carboxylate + NADPH + H+ (R01251, EC 1.5.1.2). Catalysed by pyrroline-5-carboxylate reductase: WN53_03020.
- L-Proline <=> (S)-1-Pyrroline-5-carboxylate. L-Proline + Quinone <=> (S)-1-Pyrroline-5-carboxylate + Hydroquinone (R01253, EC 1.5.5.2). Catalysed by RHH-type transcriptional regulator, proline utilization regulon repressor / proline dehydrogenase / delta 1-pyrroline-5-carboxylate dehydrogenase: putA (WN53_23770).
- ATP + Glycerol <=> ADP + sn-Glycerol 3-phosphate (R00847, EC 2.7.1.30). Catalysed by glycerol kinase: glpK (WN53_07065), WN53_22035.
- Links Glycerol and Glycerone. Glycerol + NAD+ <=> Glycerone + NADH + H+ (R01034, EC 1.1.1.6). Catalysed by glycerol dehydrogenase: gldA (WN53_04230).
- Phosphatidate <=> CDP-diacylglycerol. CDP-diacylglycerol + H2O <=> CMP + Phosphatidate (R01797, EC 3.6.1.26). Catalysed by CDP-diacylglycerol pyrophosphatase: WN53_06740.
- CDP-diacylglycerol <=> Phosphatidylserine. CDP-diacylglycerol + L-Serine <=> CMP + Phosphatidylserine (R01800, EC 2.7.8.8). Catalysed by CDP-diacylglycerol---serine O-phosphatidyltransferase: pssA (WN53_01530).
- Phosphatidylserine <=> Phosphatidylethanolamine. Phosphatidylserine <=> Phosphatidylethanolamine + CO2 (R02055, EC 4.1.1.65). Catalysed by phosphatidylserine decarboxylase: WN53_10235.
- Phosphatidate <=> CDP-diacylglycerol. CTP + Phosphatidate <=> Diphosphate + CDP-diacylglycerol (R01799, EC 2.7.7.41). Catalysed by phosphatidate cytidylyltransferase: cdsA (WN53_01715).
